Sphingolipid metabolism in Ligilactobacillus agilis
Subsystem of Lactobacillus agilis strain UMNLA2 (Tjmoutinho/Lactobacillus), a genome-scale metabolic model of Ligilactobacillus agilis. It holds 3 reactions and 2 genes.
The model file names no subsystems; reactions are grouped by the subsystem or pathway that their identifiers have in BiGG, VMH, KEGG or MetaCyc, so a group may be only a fragment of its pathway.

1. beta-D-Galactosyl-1,4-beta-D-glucosylceramide galactohydrolase (rxn11567_c), EC 3.2.1.23
   H2O + LacCer ⇌ Galactose + Glucocerebroside  (cytosol)
   Genes: 1601_._11_._peg_._1140

2. Digalactosylceramide galactohydrolase (rxn11587_c), EC 3.2.1.22
   H2O + Digalactosylceramide ⇌ Galactose + Cerebroside  (cytosol)
   Genes: 1601_._11_._peg_._2111

3. beta-D-Galactosyl-1,4-beta-D-glucosylceramide galactohydrolase (rxn02409_c), EC 3.2.1.23
   H2O + LacCer ⇌ beta D-Galactose + Glucocerebroside  (cytosol)
   Genes: 1601_._11_._peg_._1140